AGORA2 Escherichia coli KTE234: Nucleotide salvage pathway
Organism: Escherichia coli KTE234
4 reactions and 6 genes.

- Adenine + 5-Phospho-alpha-D-ribose 1-diphosphate -> AMP + Diphosphate in the cytosol. Adenine Phosphoribosyltransferase (EC 2.4.2.7, 2.4.2.8), encoded by WP_000127356.1 or A193_RS17585. Rhea 16612; KEGG R00190; MetaNetX MNXR95482.
- Guanine + 5-Phospho-alpha-D-ribose 1-diphosphate -> GMP + Diphosphate in the cytosol. Guanine Phosphoribosyltransferase (EC 2.4.2.22, 2.4.2.7, 2.4.2.8), encoded by A193_RS19070 or A193_RS18570. Rhea 25427; KEGG R01229; MetaNetX MNXR100409.
- Hypoxanthine + 5-Phospho-alpha-D-ribose 1-diphosphate -> IMP + Diphosphate in the cytosol. Hypoxanthine Phosphoribosyltransferase (Hypoxanthine) (EC 2.4.2.8), encoded by A193_RS19070. Rhea 17976; KEGG R01132; MetaNetX MNXR100752.
- 5-Phospho-alpha-D-ribose 1-diphosphate + uracil -> Diphosphate + UMP in the cytosol. uracil phosphoribosyltransferase (EC 2.4.2.9), encoded by unknown gene and (A193_RS07355 or WP_001295473.1). KEGG R00966; MetaNetX MNXR105142.